NAD de novo biosynthesis IV (anaerobic) in Bacteroides caecimuris
Subsystem of I48 (AGStecher/OMM12-Resource), a genome-scale metabolic model of Bacteroides caecimuris. It holds 6 reactions and 4 genes.

1. ATP:nicotinamide-nucleotide adenylyltransferase (rxn00105_c0), EC 2.7.7.18
   ATP + Nicotinamide ribonucleotide ⇌ NAD + PPi  (cytosol)
   Genes: QQR16721_1

2. glycerone phosphate:iminosuccinate alkyltransferase (cyclizing) (rxn02988_c0), EC 2.5.1.72
   Iminoaspartate + Glycerone-phosphate → 2 H2O + Phosphate + Quinolinate  (cytosol)
   Genes: QQR15839_1

3. Nicotinate-nucleotide:pyrophosphate phosphoribosyltransferase (carboxylating) (rxn02402_c0), EC 2.4.2.19
   H+ + PRPP + Quinolinate → CO2 + PPi + Nicotinate ribonucleotide  (cytosol)
   Genes: QQR16970_1

4. ATP:nicotinamide-nucleotide adenylyltransferase (rxn02155_c0), EC 2.7.7.18
   ATP + Nicotinate ribonucleotide ⇌ PPi + Deamido-NAD  (cytosol)
   Genes: QQR16721_1

5. deamido-NAD+:ammonia ligase (AMP-forming) (rxn00138_c0), EC 6.3.5.1
   ATP + NH3 + Deamido-NAD → 2 H+ + NAD + AMP + PPi  (cytosol)
   Genes: QQR17973_1

6. Deamido-NAD+:L-glutamine amido-ligase (AMP-forming) (rxn00190_c0), EC 6.3.5.1
   H2O + ATP + L-Glutamine + Deamido-NAD → 2 H+ + NAD + L-Glutamate + AMP + PPi  (cytosol)
   Genes: QQR17973_1